A KEGG organism pathway
Organism: Burkholderia cepacia GG4 (Prokaryotes > Bacteria > Betaproteobacteria > Burkholderia)
The steps and any description are KEGG's general ones. This genome's genes are matched to them by orthology.

Genes
GEM_2385: ribonuclease III [K03685; EC 3.1.26.3]
GEM_2442: oligoribonuclease [K13288; EC 3.1.-.-]

Name of this pathway: Ribosome biogenesis in eukaryotes - Burkholderia cepacia GG4
KEGG pathway bct03008
Class: Genetic Information Processing > Translation

Ribosomes are the cellular factories responsible for making proteins. In eukaryotes, ribosome biogenesis involves the production and correct assembly of four rRNAs and about 80 ribosomal proteins. It requires hundreds of factors not present in the mature particle. In the absence of these proteins, ribosome biogenesis is stalled and cell growth is terminated even under optimal growth conditions. The primary pre-rRNA transcript is assembled into the 90S pre-ribosome, which contains both 40S and 60S assembly factors. Within this complex, the pre-rRNA is cleaved. pre-60S ribosomes are subjected to several sequential processing steps in the nucleoplasm involving numerous assembly intermediates before it is exported to the cytoplasm and matured into the 60S ribosomal subunit. The pre-40S ribosome is matured to the small ribosomal subunit in the cytoplasm by cleavage.
